Transport in an organism or community that the file does not name (part 36 of 78)
Subsystem of HepG2_ecModel_batch (SysBioChalmers/EnzymeConstrained_humanModels), a genome-scale metabolic model of an organism or community that the file does not name. It holds 16366 reactions and 2061 genes.
The model file names no subsystems; reactions are grouped by the subsystem or pathway that their identifiers have in BiGG, VMH, KEGG or MetaCyc, so a group may be only a fragment of its pathway.

reaction | equation | compartment | EC | gene rule | PMID
HMR_6545No16: (No16) | pmet_HMR_6545 [cytosol] + 0.000198413 prot_Q10713 [extracellular] => 1-phosphatidyl-1D-myo-inositol-3-phosphate [cytosol] + Pi [cytosol] | several | - | - | -
HMR_6547No16: (No16) | 0.000198413 prot_Q10713 [extracellular] + pmet_HMR_6547 [cytosol] => PI pool [cytosol] + Pi [cytosol] | several | - | - | -
HMR_6552No3: (No3) | 0.000128156 prot_Q10713 [extracellular] + pmet_HMR_6552 [cytosol] => 1-phosphatidyl-1D-myo-inositol-4-phosphate [cytosol] + Pi [cytosol] | several | - | - | -
HMR_6557No16: (No16) | 0.000198413 prot_Q10713 [extracellular] + pmet_HMR_6557 [cytosol] => 1-phosphatidyl-1D-myo-inositol-3,4-bisphosphate [cytosol] + Pi [cytosol] | several | - | - | -
HMR_6591No16: (No16) | 0.000198413 prot_Q10713 [extracellular] + pmet_HMR_6591 [cytosol] => 1-phosphatidyl-1D-myo-inositol-5-phosphate [cytosol] + Pi [cytosol] | several | - | - | -
draw_prot_Q10981 | 39.0168 prot_pool [peroxisome] => prot_Q10981 [extracellular] | several | - | FUT2 [unknown_501] | -
HMR_0898No2: (No2) | pmet_HMR_0898 [cytosol] + 0.0396825 prot_Q10981 [extracellular] => GDP [cytosol] + VI2Fuc-nLc6 [cytosol] | several | - | - | -
HMR_8262No2: (No2) | 0.0396825 prot_Q10981 [extracellular] + pmet_HMR_8262 [Golgi apparatus] => GDP [Golgi apparatus] + type I H glycolipid [Golgi apparatus] | several | - | - | -
HMR_8280No2: (No2) | 0.0396825 prot_Q10981 [extracellular] + pmet_HMR_8280 [Golgi apparatus] => GDP [Golgi apparatus] + type II H glycolipid [Golgi apparatus] | several | - | - | -
draw_prot_Q11201 | 39.0746 prot_pool [peroxisome] => prot_Q11201 [extracellular] | several | - | ST3GAL1 [unknown_502] | -
HMR_7171No1: (No1) | pmet_HMR_7171 [Golgi apparatus] + 8.68056e-06 prot_Q11201 [extracellular] => CMP [Golgi apparatus] + sialyl-T antigen [Golgi apparatus] | several | - | - | -
HMR_8155No1: (No1) | 8.68056e-06 prot_Q11201 [extracellular] + pmet_HMR_8155 [Golgi apparatus] => CMP [Golgi apparatus] + sialyl-galactosylgloboside [Golgi apparatus] | several | - | - | -
HMR_8167No1: (No1) | 8.68056e-06 prot_Q11201 [extracellular] + pmet_HMR_8167 [Golgi apparatus] => CMP [Golgi apparatus] + GM1b [Golgi apparatus] | several | - | - | -
HMR_8188No1: (No1) | 8.68056e-06 prot_Q11201 [extracellular] + pmet_HMR_8188 [Golgi apparatus] => CMP [Golgi apparatus] + GD1a [Golgi apparatus] | several | - | - | -
HMR_8175No1: (No1) | CMP-N-acetylneuraminate [Golgi apparatus] + GD1a [Golgi apparatus] + 0.00047081 prot_Q969X2 [extracellular] => CMP [Golgi apparatus] + GT1aalpha [Golgi apparatus] | several | - | - | -
HMR_8189No1: (No1) | 8.68056e-06 prot_Q11201 [extracellular] + pmet_HMR_8189 [Golgi apparatus] => CMP [Golgi apparatus] + GT1b [Golgi apparatus] | several | - | - | -
HMR_8178No1: (No1) | CMP-N-acetylneuraminate [Golgi apparatus] + GT1b [Golgi apparatus] + 0.00047081 prot_Q969X2 [extracellular] => CMP [Golgi apparatus] + GQ1balpha [Golgi apparatus] | several | - | - | -
HMR_0817No1: (No1) | 8.68056e-06 prot_Q11201 [extracellular] + pmet_HMR_0817 [cytosol] => CMP [cytosol] + GM1b [cytosol] | several | - | - | -
HMR_0837No1: (No1) | 8.68056e-06 prot_Q11201 [extracellular] + pmet_HMR_0837 [cytosol] => CMP [cytosol] + GD1a [cytosol] | several | - | - | -
HMR_0844No1: (No1) | 8.68056e-06 prot_Q11201 [extracellular] + pmet_HMR_0844 [cytosol] => CMP [cytosol] + GT1b [cytosol] | several | - | - | -
HMR_0812No1: (No1) | 8.68056e-06 prot_Q11201 [extracellular] + pmet_HMR_0812 [cytosol] => CMP [cytosol] + monosialylgalactosylgloboside [cytosol] | several | - | - | -
HMR_7442No1: (No1) | 8.68056e-06 prot_Q11201 [extracellular] + pmet_HMR_7442 [Golgi apparatus] => CMP [Golgi apparatus] + keratan sulfate II biosynthesis, precursor 1 [Golgi apparatus] | several | - | - | -
HMR_7472No1: (No1) | 8.68056e-06 prot_Q11201 [extracellular] + pmet_HMR_7472 [Golgi apparatus] => CMP [Golgi apparatus] + keratan sulfate II (core 4-linked), biosynthesis, precursor 2 [Golgi apparatus] | several | - | - | -
draw_prot_Q11203 | 42.1705 prot_pool [peroxisome] => prot_Q11203 [extracellular] | several | - | ST3GAL3 | -
HMR_7335No2: (No2) | pmet_HMR_7335 [Golgi apparatus] + 8.68056e-06 prot_Q11203 [extracellular] => CMP [Golgi apparatus] + keratan sulfate I biosynthesis, precursor 1 [Golgi apparatus] | several | - | - | -
HMR_8318No2: (No2) | 8.68056e-06 prot_Q11203 [extracellular] + pmet_HMR_8318 [Golgi apparatus] => acngalacglcgalgluside heparan sulfate [Golgi apparatus] + CMP [Golgi apparatus] | several | - | - | -
draw_prot_Q11206 | 38.0451 prot_pool [peroxisome] => prot_Q11206 [extracellular] | several | - | ST3GAL4 | -
HMR_7171No2: (No2) | pmet_HMR_7171 [Golgi apparatus] + 0.00047081 prot_Q11206 [extracellular] => CMP [Golgi apparatus] + sialyl-T antigen [Golgi apparatus] | several | - | - | -
HMR_8155No2: (No2) | 0.00047081 prot_Q11206 [extracellular] + pmet_HMR_8155 [Golgi apparatus] => CMP [Golgi apparatus] + sialyl-galactosylgloboside [Golgi apparatus] | several | - | - | -
HMR_8167No2: (No2) | 0.00047081 prot_Q11206 [extracellular] + pmet_HMR_8167 [Golgi apparatus] => CMP [Golgi apparatus] + GM1b [Golgi apparatus] | several | - | - | -
HMR_8188No2: (No2) | 0.00047081 prot_Q11206 [extracellular] + pmet_HMR_8188 [Golgi apparatus] => CMP [Golgi apparatus] + GD1a [Golgi apparatus] | several | - | - | -
HMR_8189No2: (No2) | 0.00047081 prot_Q11206 [extracellular] + pmet_HMR_8189 [Golgi apparatus] => CMP [Golgi apparatus] + GT1b [Golgi apparatus] | several | - | - | -
HMR_0817No2: (No2) | 0.00047081 prot_Q11206 [extracellular] + pmet_HMR_0817 [cytosol] => CMP [cytosol] + GM1b [cytosol] | several | - | - | -
HMR_0837No2: (No2) | 0.00047081 prot_Q11206 [extracellular] + pmet_HMR_0837 [cytosol] => CMP [cytosol] + GD1a [cytosol] | several | - | - | -
HMR_0844No2: (No2) | 0.00047081 prot_Q11206 [extracellular] + pmet_HMR_0844 [cytosol] => CMP [cytosol] + GT1b [cytosol] | several | - | - | -
HMR_0812No2: (No2) | 0.00047081 prot_Q11206 [extracellular] + pmet_HMR_0812 [cytosol] => CMP [cytosol] + monosialylgalactosylgloboside [cytosol] | several | - | - | -
HMR_7335No1: (No1) | 0.00047081 prot_Q11206 [extracellular] + pmet_HMR_7335 [Golgi apparatus] => CMP [Golgi apparatus] + keratan sulfate I biosynthesis, precursor 1 [Golgi apparatus] | several | - | - | -
HMR_7442No2: (No2) | 0.00047081 prot_Q11206 [extracellular] + pmet_HMR_7442 [Golgi apparatus] => CMP [Golgi apparatus] + keratan sulfate II biosynthesis, precursor 1 [Golgi apparatus] | several | - | - | -
HMR_7472No2: (No2) | 0.00047081 prot_Q11206 [extracellular] + pmet_HMR_7472 [Golgi apparatus] => CMP [Golgi apparatus] + keratan sulfate II (core 4-linked), biosynthesis, precursor 2 [Golgi apparatus] | several | - | - | -
HMR_8318No1: (No1) | 0.00047081 prot_Q11206 [extracellular] + pmet_HMR_8318 [Golgi apparatus] => acngalacglcgalgluside heparan sulfate [Golgi apparatus] + CMP [Golgi apparatus] | several | - | - | -
draw_prot_Q12769 | 162.12 prot_pool [peroxisome] => prot_Q12769 [extracellular] | several | - | NUP160 | -
HMR_7796No1: (No1) | pmet_HMR_7796 [cytosol] + 7.01459e-10 prot_Q12769 [extracellular] => UTP [nucleus] | several | - | - | -
HMR_7796_REVNo1: (reversible) (No1) | 7.01459e-10 prot_Q12769 [extracellular] + pmet_HMR_7796_REV [nucleus] => UTP [cytosol] | several | - | - | -
draw_prot_Q12794 | 48.3678 prot_pool [peroxisome] => prot_Q12794 [extracellular] | several | - | HYAL1 [unknown_503] | -
HMR_7503No3: (No3) | pmet_HMR_7503 [lysosome] + 2.09657e-06 prot_Q12794 [extracellular] => chondroitin sulfate A (GalNAc4S-GlcA), degradation product 2 [lysosome] + N-acetylgalactosamine [lysosome] + sulfate [lysosome] | several | - | - | -
HMR_7507No3: (No3) | 2.09657e-06 prot_Q12794 [extracellular] + pmet_HMR_7507 [lysosome] => chondroitin sulfate A (GalNAc4S-GlcA), degradation product 5 [lysosome] + N-acetylgalactosamine [lysosome] | several | - | - | -
HMR_7515No3: (No3) | 2.09657e-06 prot_Q12794 [extracellular] + pmet_HMR_7515 [lysosome] => chondroitin sulfate B - dermatan sulfate (IdoA2S-GalNAc4S), degradation product 2 [lysosome] + N-acetylgalactosamine [lysosome] + sulfate [lysosome] | several | - | - | -
HMR_7559No3: (No3) | 2.09657e-06 prot_Q12794 [extracellular] + pmet_HMR_7559 [lysosome] => chondroitin sulfate E (GalNAc4,6diS-GlcA), degradation product 3 [lysosome] + N-acetylgalactosamine [lysosome] + 2 sulfate [lysosome] | several | - | - | -
HMR_7565No3: (No3) | 2.09657e-06 prot_Q12794 [extracellular] + pmet_HMR_7565 [lysosome] => chondroitin sulfate E (GalNAc4,6diS-GlcA), degradation product 6 [lysosome] + sulfate [lysosome] | several | - | - | -
draw_prot_Q12851 | 91.5553 prot_pool [peroxisome] => prot_Q12851 [extracellular] | several | - | MAP4K2 [unknown_504] | -
HMR_9577No218: (No218) | pmet_HMR_9577 [cytosol] + 1.73611 prot_Q12851 [extracellular] => ADP [cytosol] + phosphoprotein [cytosol] | several | - | - | -
draw_prot_Q12866 | 110.248 prot_pool [peroxisome] => prot_Q12866 [extracellular] | several | - | MERTK | -
HMR_7617No39: (No39) | pmet_HMR_7617 [cytosol] + 5.05051e-06 prot_Q12866 [extracellular] => tyrosine-phosphate [cytosol] + ADP [cytosol] | several | - | - | -
draw_prot_Q12873 | 226.59 prot_pool [peroxisome] => prot_Q12873 [extracellular] | several | - | CHD3 [unknown_505] | -
HMR_6916No113: (No113) | pmet_HMR_6916 [mitochondria] + 8.16993e-06 prot_Q12873 [extracellular] => ATP [mitochondria] + 4 H+ [mitochondria] + H2O [mitochondria] | several | - | - | -
draw_prot_Q12887 | 48.9098 prot_pool [peroxisome] => prot_Q12887 [extracellular] | several | - | COX10 | -
HMR_5337No1: (No1) | pmet_HMR_5337 [cytosol] + 2.02758e-07 prot_Q12887 [extracellular] => S-[2-carboxy-1-(1H-imidazol-4-yl)ethyl]glutathione [cytosol] | several | - | - | -
HMR_5337_REVNo1: (reversible) (No1) | 2.89352e-08 prot_Q12887 [extracellular] + pmet_HMR_5337_REV [cytosol] => GSH [cytosol] + urocanate [cytosol] | several | - | - | -
draw_prot_Q12891 | 53.8596 prot_pool [peroxisome] => prot_Q12891 [extracellular] | several | - | HYAL2 | -
HMR_7503No2: (No2) | pmet_HMR_7503 [lysosome] + 2.09657e-06 prot_Q12891 [extracellular] => chondroitin sulfate A (GalNAc4S-GlcA), degradation product 2 [lysosome] + N-acetylgalactosamine [lysosome] + sulfate [lysosome] | several | - | - | -
HMR_7507No2: (No2) | 2.09657e-06 prot_Q12891 [extracellular] + pmet_HMR_7507 [lysosome] => chondroitin sulfate A (GalNAc4S-GlcA), degradation product 5 [lysosome] + N-acetylgalactosamine [lysosome] | several | - | - | -
HMR_7515No2: (No2) | 2.09657e-06 prot_Q12891 [extracellular] + pmet_HMR_7515 [lysosome] => chondroitin sulfate B - dermatan sulfate (IdoA2S-GalNAc4S), degradation product 2 [lysosome] + N-acetylgalactosamine [lysosome] + sulfate [lysosome] | several | - | - | -
HMR_7559No2: (No2) | 2.09657e-06 prot_Q12891 [extracellular] + pmet_HMR_7559 [lysosome] => chondroitin sulfate E (GalNAc4,6diS-GlcA), degradation product 3 [lysosome] + N-acetylgalactosamine [lysosome] + 2 sulfate [lysosome] | several | - | - | -
HMR_7565No2: (No2) | 2.09657e-06 prot_Q12891 [extracellular] + pmet_HMR_7565 [lysosome] => chondroitin sulfate E (GalNAc4,6diS-GlcA), degradation product 6 [lysosome] + sulfate [lysosome] | several | - | - | -
draw_prot_Q12913 | 145.94 prot_pool [peroxisome] => prot_Q12913 [extracellular] | several | - | PTPRJ [unknown_506] | -
HMR_7618No38: (No38) | pmet_HMR_7618 [cytosol] + 1.07666e-06 prot_Q12913 [extracellular] => L-tyrosine [cytosol] + Pi [cytosol] | several | - | - | -
draw_prot_Q12974 | 19.127 prot_pool [peroxisome] => prot_Q12974 [extracellular] | several | - | PTP4A2 | -
HMR_7618No54: (No54) | pmet_HMR_7618 [cytosol] + 1.07666e-06 prot_Q12974 [extracellular] => L-tyrosine [cytosol] + Pi [cytosol] | several | - | - | -
draw_prot_Q13011 | 35.8159 prot_pool [peroxisome] => prot_Q13011 [extracellular] | several | - | ECH1 | -
HMR_3447No1: (No1) | pmet_HMR_3447 [mitochondria] + 5.68053e-08 prot_Q13011 [extracellular] => trans-2-cis,cis,cis-8,11,14-eicosatetraenoyl-CoA [mitochondria] | several | - | - | -
HMR_3272No1: (No1) | 5.68053e-08 prot_Q13011 [extracellular] + pmet_HMR_3272 [mitochondria] => (5Z)-dodecenoyl-CoA [mitochondria] | several | - | - | -
HMR_3239No1: (No1) | 5.68053e-08 prot_Q13011 [extracellular] + pmet_HMR_3239 [mitochondria] => (3Z)-dodecenoyl-CoA [mitochondria] | several | - | - | -
HMR_3288No1: (No1) | 5.68053e-08 prot_Q13011 [extracellular] + pmet_HMR_3288 [mitochondria] => FADH2 [mitochondria] + trans,cis-lauro-2,6-dienoyl-CoA [mitochondria] | several | - | - | -
HMR_3272_REVNo1: (reversible) (No1) | 5.68053e-08 prot_Q13011 [extracellular] + pmet_HMR_3272_REV [mitochondria] => (2E)-dodecenoyl-CoA [mitochondria] | several | - | - | -
HMR_3239_REVNo1: (reversible) (No1) | 5.68053e-08 prot_Q13011 [extracellular] + pmet_HMR_3239_REV [mitochondria] => (2E)-dodecenoyl-CoA [mitochondria] | several | - | - | -
draw_prot_Q13043 | 55.6296 prot_pool [peroxisome] => prot_Q13043 [extracellular] | several | - | STK4 | -
HMR_9577No59: (No59) | pmet_HMR_9577 [cytosol] + 1.73611 prot_Q13043 [extracellular] => ADP [cytosol] + phosphoprotein [cytosol] | several | - | - | -
draw_prot_Q13057 | 62.3284 prot_pool [peroxisome] => prot_Q13057 [extracellular] | several | - | COASY | -
HMR_4058No1: (No1) | ATP [mitochondria] + dephospho-CoA [mitochondria] + 6.10903e-05 prot_Q13057 [extracellular] => ADP [mitochondria] + CoA [mitochondria] | several | - | - | -
HMR_4734No1: (No1) | ATP [mitochondria] + phosphopantetheine [mitochondria] + 6.10903e-05 prot_Q13057 [extracellular] => dephospho-CoA [mitochondria] + PPi [mitochondria] | several | - | - | -
draw_prot_Q13087 | 58.2056 prot_pool [peroxisome] => prot_Q13087 [extracellular] | several | - | PDIA2 | -
HMR_0030No31: (No31) | pmet_HMR_0030 [cytosol] + 0.0163399 prot_Q13087 [extracellular] => activation-ppara [nucleus] | several | - | - | -
draw_prot_Q13123 | 65.6016 prot_pool [peroxisome] => prot_Q13123 [extracellular] | several | - | IK [unknown_507] | -
HMR_6921No9: (No9) | pmet_HMR_6921 [mitochondria] + 2.37417e-07 prot_Q13123 [extracellular] => 4 H+ [cytosol] + NAD+ [mitochondria] + ubiquinol [mitochondria] | several | - | - | -
draw_prot_Q13126 | 31.2357 prot_pool [peroxisome] => prot_Q13126 [extracellular] | several | - | MTAP | -
draw_prot_Q13131 | 64.0088 prot_pool [peroxisome] => prot_Q13131 [extracellular] | several | - | PRKAA1 | -
HMR_9577No134: (No134) | pmet_HMR_9577 [cytosol] + 1.73611 prot_Q13131 [extracellular] => ADP [cytosol] + phosphoprotein [cytosol] | several | - | - | -
draw_prot_Q13163 | 50.1113 prot_pool [peroxisome] => prot_Q13163 [extracellular] | several | - | MAP2K5 [unknown_508] | -
HMR_7617No30: (No30) | pmet_HMR_7617 [cytosol] + 0.00326797 prot_Q13163 [extracellular] => tyrosine-phosphate [cytosol] + ADP [cytosol] | several | - | - | -
HMR_9577No155: (No155) | 0.00326797 prot_Q13163 [extracellular] + pmet_HMR_9577 [cytosol] => ADP [cytosol] + phosphoprotein [cytosol] | several | - | - | -
draw_prot_Q13164 | 88.3862 prot_pool [peroxisome] => prot_Q13164 [extracellular] | several | - | MAPK7 [unknown_509] | -
HMR_9577No213: (No213) | pmet_HMR_9577 [cytosol] + 0.000283447 prot_Q13164 [extracellular] => ADP [cytosol] + phosphoprotein [cytosol] | several | - | - | -
draw_prot_Q13177 | 58.042 prot_pool [peroxisome] => prot_Q13177 [extracellular] | several | - | PAK2 [unknown_510] | -
HMR_9577No243: (No243) | pmet_HMR_9577 [cytosol] + 1.73611 prot_Q13177 [extracellular] => ADP [cytosol] + phosphoprotein [cytosol] | several | - | - | -
draw_prot_Q13188 | 56.3006 prot_pool [peroxisome] => prot_Q13188 [extracellular] | several | - | STK3 | -
HMR_9577No69: (No69) | pmet_HMR_9577 [cytosol] + 1.73611 prot_Q13188 [extracellular] => ADP [cytosol] + phosphoprotein [cytosol] | several | - | - | -
draw_prot_Q13202 | 65.8267 prot_pool [peroxisome] => prot_Q13202 [extracellular] | several | - | DUSP8 | -
HMR_7618No56: (No56) | pmet_HMR_7618 [cytosol] + 1.07666e-06 prot_Q13202 [extracellular] => L-tyrosine [cytosol] + Pi [cytosol] | several | - | - | -
HMR_9578No54: (No54) | 1.07666e-06 prot_Q13202 [extracellular] + pmet_HMR_9578 [cytosol] => [protein] [cytosol] + Pi [cytosol] | several | - | - | -
draw_prot_Q13206 | 100.887 prot_pool [peroxisome] => prot_Q13206 [extracellular] | several | - | DDX10 | -
HMR_6916No123: (No123) | pmet_HMR_6916 [mitochondria] + 1.25125e-05 prot_Q13206 [extracellular] => ATP [mitochondria] + 4 H+ [mitochondria] + H2O [mitochondria] | several | - | - | -
draw_prot_Q13232 | 19.0149 prot_pool [peroxisome] => prot_Q13232 [extracellular] | several | - | NME3 | -
HMR_4016No1: (No1) | pmet_HMR_4016 [cytosol] + 5.62303e-06 prot_Q13232 [extracellular] => ATP [cytosol] + GDP [cytosol] | several | - | - | -
HMR_4018No1: (No1) | 5.62303e-06 prot_Q13232 [extracellular] + pmet_HMR_4018 [mitochondria] => ATP [mitochondria] + GDP [mitochondria] | several | - | - | -
HMR_4044No1: (No1) | 1.98413e-07 prot_Q13232 [extracellular] + pmet_HMR_4044 [cytosol] => ATP [cytosol] + dADP [cytosol] | several | - | - | -
HMR_4291No1: (No1) | 1.98413e-07 prot_Q13232 [extracellular] + pmet_HMR_4291 [cytosol] => ATP [cytosol] + IDP [cytosol] | several | - | - | -
HMR_4420No1: (No1) | 1.98413e-07 prot_Q13232 [extracellular] + pmet_HMR_4420 [mitochondria] => ATP [mitochondria] + dADP [mitochondria] | several | - | - | -
HMR_4570No1: (No1) | 1.98413e-07 prot_Q13232 [extracellular] + pmet_HMR_4570 [cytosol] => ATP [cytosol] + dGDP [cytosol] | several | - | - | -
HMR_4572No1: (No1) | 1.98413e-07 prot_Q13232 [extracellular] + pmet_HMR_4572 [mitochondria] => ATP [mitochondria] + dGDP [mitochondria] | several | - | - | -
HMR_4006No1: (No1) | 1.98413e-07 prot_Q13232 [extracellular] + pmet_HMR_4006 [cytosol] => ATP [cytosol] + UDP [cytosol] | several | - | - | -
HMR_4028No1: (No1) | 1.213e-06 prot_Q13232 [extracellular] + pmet_HMR_4028 [cytosol] => ATP [cytosol] + CDP [cytosol] | several | - | - | -
HMR_4030No1: (No1) | 1.213e-06 prot_Q13232 [extracellular] + pmet_HMR_4030 [mitochondria] => ATP [mitochondria] + CDP [mitochondria] | several | - | - | -
HMR_4670No1: (No1) | 1.98413e-07 prot_Q13232 [extracellular] + pmet_HMR_4670 [cytosol] => ATP [cytosol] + dCDP [cytosol] | several | - | - | -
HMR_4673No1: (No1) | 1.98413e-07 prot_Q13232 [extracellular] + pmet_HMR_4673 [cytosol] => ATP [cytosol] + dUDP [cytosol] | several | - | - | -
HMR_4675No1: (No1) | 1.05219e-06 prot_Q13232 [extracellular] + pmet_HMR_4675 [mitochondria] => ADP [mitochondria] + dUTP [mitochondria] | several | - | - | -
HMR_6614No1: (No1) | 1.98413e-07 prot_Q13232 [extracellular] + pmet_HMR_6614 [cytosol] => dATP [cytosol] + dTDP [cytosol] | several | - | - | -
HMR_6615No1: (No1) | 1.98413e-07 prot_Q13232 [extracellular] + pmet_HMR_6615 [mitochondria] => dATP [mitochondria] + dTDP [mitochondria] | several | - | - | -
HMR_6616No1: (No1) | 1.98413e-07 prot_Q13232 [extracellular] + pmet_HMR_6616 [nucleus] => dATP [nucleus] + dTDP [nucleus] | several | - | - | -
HMR_4635No1: (No1) | 1.98413e-07 prot_Q13232 [extracellular] + pmet_HMR_4635 [cytosol] => ATP [cytosol] + dTDP [cytosol] | several | - | - | -
HMR_7878No1: (No1) | 1.98413e-07 prot_Q13232 [extracellular] + pmet_HMR_7878 [cytosol] => ATP [cytosol] + dIDP [cytosol] | several | - | - | -
HMR_4016_REVNo1: (reversible) (No1) | 1.05219e-06 prot_Q13232 [extracellular] + pmet_HMR_4016_REV [cytosol] => ADP [cytosol] + GTP [cytosol] | several | - | - | -
HMR_4018_REVNo1: (reversible) (No1) | 1.05219e-06 prot_Q13232 [extracellular] + pmet_HMR_4018_REV [mitochondria] => ADP [mitochondria] + GTP [mitochondria] | several | - | - | -
HMR_4044_REVNo1: (reversible) (No1) | 1.05219e-06 prot_Q13232 [extracellular] + pmet_HMR_4044_REV [cytosol] => ADP [cytosol] + dATP [cytosol] | several | - | - | -
HMR_4291_REVNo1: (reversible) (No1) | 1.05219e-06 prot_Q13232 [extracellular] + pmet_HMR_4291_REV [cytosol] => ADP [cytosol] + ITP [cytosol] | several | - | - | -
HMR_4570_REVNo1: (reversible) (No1) | 1.05219e-06 prot_Q13232 [extracellular] + pmet_HMR_4570_REV [cytosol] => ADP [cytosol] + dGTP [cytosol] | several | - | - | -
HMR_4006_REVNo1: (reversible) (No1) | 1.05219e-06 prot_Q13232 [extracellular] + pmet_HMR_4006_REV [cytosol] => ADP [cytosol] + UTP [cytosol] | several | - | - | -
HMR_4028_REVNo1: (reversible) (No1) | 1.05219e-06 prot_Q13232 [extracellular] + pmet_HMR_4028_REV [cytosol] => ADP [cytosol] + CTP [cytosol] | several | - | - | -
HMR_4030_REVNo1: (reversible) (No1) | 1.05219e-06 prot_Q13232 [extracellular] + pmet_HMR_4030_REV [mitochondria] => ADP [mitochondria] + CTP [mitochondria] | several | - | - | -
HMR_4670_REVNo1: (reversible) (No1) | 1.05219e-06 prot_Q13232 [extracellular] + pmet_HMR_4670_REV [cytosol] => ADP [cytosol] + dCTP [cytosol] | several | - | - | -
HMR_4673_REVNo1: (reversible) (No1) | 1.05219e-06 prot_Q13232 [extracellular] + pmet_HMR_4673_REV [cytosol] => ADP [cytosol] + dUTP [cytosol] | several | - | - | -
HMR_6614_REVNo1: (reversible) (No1) | 2.08855e-05 prot_Q13232 [extracellular] + pmet_HMR_6614_REV [cytosol] => dADP [cytosol] + dTTP [cytosol] | several | - | - | -
HMR_6615_REVNo1: (reversible) (No1) | 2.08855e-05 prot_Q13232 [extracellular] + pmet_HMR_6615_REV [mitochondria] => dADP [mitochondria] + dTTP [mitochondria] | several | - | - | -
HMR_6616_REVNo1: (reversible) (No1) | 2.08855e-05 prot_Q13232 [extracellular] + pmet_HMR_6616_REV [nucleus] => dADP [nucleus] + dTTP [nucleus] | several | - | - | -
HMR_4635_REVNo1: (reversible) (No1) | 2.08855e-05 prot_Q13232 [extracellular] + pmet_HMR_4635_REV [cytosol] => ADP [cytosol] + dTTP [cytosol] | several | - | - | -
HMR_7878_REVNo1: (reversible) (No1) | 1.05219e-06 prot_Q13232 [extracellular] + pmet_HMR_7878_REV [cytosol] => ADP [cytosol] + dITP [cytosol] | several | - | - | -
draw_prot_Q13233 | 164.469 prot_pool [peroxisome] => prot_Q13233 [extracellular] | several | - | MAP3K1 | -
HMR_9577No50: (No50) | pmet_HMR_9577 [cytosol] + 0.00106838 prot_Q13233 [extracellular] => ADP [cytosol] + phosphoprotein [cytosol] | several | - | - | -
draw_prot_Q13268 | 29.9263 prot_pool [peroxisome] => prot_Q13268 [extracellular] | several | - | DHRS2 | -
HMR_9804No2: (No2) | pmet_HMR_9804 [mitochondria] + 1.10668e-06 prot_Q13268 [extracellular] => H+ [mitochondria] + NADPH [mitochondria] + 3-oxopropionyl-CoA [mitochondria] | several | - | - | -
HMR_1098No2: (No2) | 1.10668e-06 prot_Q13268 [extracellular] + pmet_HMR_1098 [cytosol] => 15-oxo-lipoxin A4 [cytosol] + H+ [cytosol] + NADPH [cytosol] | several | - | - | -
HMR_1813No2: (No2) | 1.55183e-06 prot_Q13268 [extracellular] + pmet_HMR_1813 [endoplasmic reticulum] => 5beta-cholestane-3alpha,7alpha,12alpha,24s,25-pentol [endoplasmic reticulum] + NADP+ [endoplasmic reticulum] | several | - | - | -
HMR_9804_REVNo2: (reversible) (No2) | 1.55183e-06 prot_Q13268 [extracellular] + pmet_HMR_9804_REV [mitochondria] => 3-hydroxypropionyl-CoA [mitochondria] + NADP+ [mitochondria] | several | - | - | -
HMR_1098_REVNo2: (reversible) (No2) | 1.55183e-06 prot_Q13268 [extracellular] + pmet_HMR_1098_REV [cytosol] => 13,14-dihydro-15-oxo-lipoxin A4 [cytosol] + NADP+ [cytosol] | several | - | - | -
HMR_1813_REVNo2: (reversible) (No2) | 1.10668e-06 prot_Q13268 [extracellular] + pmet_HMR_1813_REV [endoplasmic reticulum] => 3alpha,7alpha,12alpha,25-tetrahydroxy-5beta-cholestane-24-one [endoplasmic reticulum] + H+ [endoplasmic reticulum] + NADPH [endoplasmic reticulum] | several | - | - | -
draw_prot_Q13308 | 118.391 prot_pool [peroxisome] => prot_Q13308 [extracellular] | several | - | PTK7 | -
HMR_7617No23: (No23) | pmet_HMR_7617 [cytosol] + 5.05051e-06 prot_Q13308 [extracellular] => tyrosine-phosphate [cytosol] + ADP [cytosol] | several | - | - | -
draw_prot_Q13315 | 350.684 prot_pool [peroxisome] => prot_Q13315 [extracellular] | several | - | ATM [unknown_511] | -
HMR_9577No175: (No175) | pmet_HMR_9577 [cytosol] + 1.73611 prot_Q13315 [extracellular] => ADP [cytosol] + phosphoprotein [cytosol] | several | - | - | -
draw_prot_Q13332 | 217.039 prot_pool [peroxisome] => prot_Q13332 [extracellular] | several | - | PTPRS [unknown_512] | -
HMR_7618No16: (No16) | pmet_HMR_7618 [cytosol] + 1.07666e-06 prot_Q13332 [extracellular] => L-tyrosine [cytosol] + Pi [cytosol] | several | - | - | -
draw_prot_Q13363 | 47.535 prot_pool [peroxisome] => prot_Q13363 [extracellular] | several | - | CTBP1 [unknown_513] | -
HMR_9804No5: (No5) | pmet_HMR_9804 [mitochondria] + 1.10668e-06 prot_Q13363 [extracellular] => H+ [mitochondria] + NADPH [mitochondria] + 3-oxopropionyl-CoA [mitochondria] | several | - | - | -
HMR_1098No5: (No5) | 1.10668e-06 prot_Q13363 [extracellular] + pmet_HMR_1098 [cytosol] => 15-oxo-lipoxin A4 [cytosol] + H+ [cytosol] + NADPH [cytosol] | several | - | - | -
HMR_1813No5: (No5) | 1.55183e-06 prot_Q13363 [extracellular] + pmet_HMR_1813 [endoplasmic reticulum] => 5beta-cholestane-3alpha,7alpha,12alpha,24s,25-pentol [endoplasmic reticulum] + NADP+ [endoplasmic reticulum] | several | - | - | -
HMR_9804_REVNo5: (reversible) (No5) | 1.55183e-06 prot_Q13363 [extracellular] + pmet_HMR_9804_REV [mitochondria] => 3-hydroxypropionyl-CoA [mitochondria] + NADP+ [mitochondria] | several | - | - | -
HMR_1098_REVNo5: (reversible) (No5) | 1.55183e-06 prot_Q13363 [extracellular] + pmet_HMR_1098_REV [cytosol] => 13,14-dihydro-15-oxo-lipoxin A4 [cytosol] + NADP+ [cytosol] | several | - | - | -
HMR_1813_REVNo5: (reversible) (No5) | 1.10668e-06 prot_Q13363 [extracellular] + pmet_HMR_1813_REV [endoplasmic reticulum] => 3alpha,7alpha,12alpha,25-tetrahydroxy-5beta-cholestane-24-one [endoplasmic reticulum] + H+ [endoplasmic reticulum] + NADPH [endoplasmic reticulum] | several | - | - | -
draw_prot_Q13370 | 124.333 prot_pool [peroxisome] => prot_Q13370 [extracellular] | several | - | PDE3B [unknown_514] | -
HMR_4014No7: (No7) | pmet_HMR_4014 [cytosol] + 4.89908e-07 prot_Q13370 [extracellular] => AMP [cytosol] | several | - | - | -
HMR_4048No7: (No7) | 4.16458e-07 prot_Q13370 [extracellular] + pmet_HMR_4048 [cytosol] => GMP [cytosol] | several | - | - | -
HMR_8083No7: (No7) | 4.16458e-07 prot_Q13370 [extracellular] + pmet_HMR_8083 [nucleus] => GMP [nucleus] | several | - | - | -
HMR_8085No7: (No7) | 4.16458e-07 prot_Q13370 [extracellular] + pmet_HMR_8085 [Golgi apparatus] => GMP [Golgi apparatus] | several | - | - | -
HMR_8087No7: (No7) | 4.89908e-07 prot_Q13370 [extracellular] + pmet_HMR_8087 [Golgi apparatus] => AMP [Golgi apparatus] | several | - | - | -
draw_prot_Q13393 | 124.183 prot_pool [peroxisome] => prot_Q13393 [extracellular] | several | - | PLD1 [unknown_515] | -
HMR_0629No1: (No1) | pmet_HMR_0629 [cytosol] + 0.000298686 prot_Q13393 [extracellular] => choline [cytosol] + phosphatidate-LD-PC pool [cytosol] | several | - | - | -
HMR_0642No1: (No1) | 0.000298686 prot_Q13393 [extracellular] + pmet_HMR_0642 [cytosol] => ethanolamine [cytosol] + phosphatidate-LD-PE pool [cytosol] | several | - | - | -
HMR_0660No1: (No1) | 0.000298686 prot_Q13393 [extracellular] + pmet_HMR_0660 [cytosol] => phosphatidate-LD-PS pool [cytosol] + serine [cytosol] | several | - | - | -
HMR_8523No1: (No1) | 0.000298686 prot_Q13393 [extracellular] + pmet_HMR_8523 [Golgi apparatus] => choline [Golgi apparatus] + phosphatidate-LD-PC pool [Golgi apparatus] | several | - | - | -
HMR_8525No1: (No1) | 0.000298686 prot_Q13393 [extracellular] + pmet_HMR_8525 [endoplasmic reticulum] => choline [endoplasmic reticulum] + phosphatidate-LD-PC pool [endoplasmic reticulum] | several | - | - | -
draw_prot_Q13418 | 51.4189 prot_pool [peroxisome] => prot_Q13418 [extracellular] | several | - | ILK [unknown_516] | -
HMR_9577No211: (No211) | pmet_HMR_9577 [cytosol] + 1.73611 prot_Q13418 [extracellular] => ADP [cytosol] + phosphoprotein [cytosol] | several | - | - | -
draw_prot_Q13423 | 113.895 prot_pool [peroxisome] => prot_Q13423 [extracellular] | several | - | NNT [unknown_517] | -
HMR_4271No1: (No1) | H+ [cytosol] + NADH [mitochondria] + NADP+ [mitochondria] + 3.39997e-06 prot_Q13423 [extracellular] => H+ [mitochondria] + NAD+ [mitochondria] + NADPH [mitochondria] | several | - | - | -
draw_prot_Q13454 | 39.6759 prot_pool [peroxisome] => prot_Q13454 [extracellular] | several | - | TUSC3 | -
HMR_7285No1: (No1) | pmet_HMR_7285 [endoplasmic reticulum] + 0.0241721 prot_Q13454 [extracellular] => (alpha-D-Glucosyl)3-(alpha-D-mannosyl)8-beta-D-mannosyl-diacetylchitobiosyl-L-asparagine (protein) [endoplasmic reticulum] + dolichyl-diphosphate [endoplasmic reticulum] | several | - | - | -
draw_prot_Q13464 | 158.173 prot_pool [peroxisome] => prot_Q13464 [extracellular] | several | - | ROCK1 | -
HMR_9577No24: (No24) | pmet_HMR_9577 [cytosol] + 1.73611 prot_Q13464 [extracellular] => ADP [cytosol] + phosphoprotein [cytosol] | several | - | - | -
draw_prot_Q13470 | 72.4676 prot_pool [peroxisome] => prot_Q13470 [extracellular] | several | - | TNK1 | -
HMR_7617No52: (No52) | pmet_HMR_7617 [cytosol] + 5.05051e-06 prot_Q13470 [extracellular] => tyrosine-phosphate [cytosol] + ADP [cytosol] | several | - | - | -
draw_prot_Q13488 | 92.9674 prot_pool [peroxisome] => prot_Q13488 [extracellular] | several | - | TCIRG1 [unknown_518] | -
draw_prot_Q13496 | 69.9311 prot_pool [peroxisome] => prot_Q13496 [extracellular] | several | - | MTM1 [unknown_519] | -
HMR_6543No2: (No2) | pmet_HMR_6543 [cytosol] + 2.86074e-07 prot_Q13496 [extracellular] => PI pool [cytosol] + Pi [cytosol] | several | - | - | -
draw_prot_Q13510 | 44.6591 prot_pool [peroxisome] => prot_Q13510 [extracellular] | several | - | ASAH1 [unknown_520] | -
HMR_0716No2: (No2) | pmet_HMR_0716 [cytosol] + 3.04664e-05 prot_Q13510 [extracellular] => fatty acid-LD-SM pool [cytosol] + phytosphingosine [cytosol] | several | - | - | -
HMR_0753No2: (No2) | 3.04664e-05 prot_Q13510 [extracellular] + pmet_HMR_0753 [cytosol] => fatty acid-LD-SM pool [cytosol] + sphinganine [cytosol] | several | - | - | -
HMR_0753_REVNo2: (reversible) (No2) | 3.04664e-05 prot_Q13510 [extracellular] + pmet_HMR_0753_REV [cytosol] => dihydroceramide pool [cytosol] + H2O [cytosol] | several | - | - | -
draw_prot_Q13523 | 116.986 prot_pool [peroxisome] => prot_Q13523 [extracellular] | several | - | PRPF4B [unknown_521] | -
HMR_9577No92: (No92) | pmet_HMR_9577 [cytosol] + 1.73611 prot_Q13523 [extracellular] => ADP [cytosol] + phosphoprotein [cytosol] | several | - | - | -
draw_prot_Q13535 | 301.364 prot_pool [peroxisome] => prot_Q13535 [extracellular] | several | - | ATR | -
HMR_9577No234: (No234) | pmet_HMR_9577 [cytosol] + 1.73611 prot_Q13535 [extracellular] => ADP [cytosol] + phosphoprotein [cytosol] | several | - | - | -
draw_prot_Q13546 | 75.9301 prot_pool [peroxisome] => prot_Q13546 [extracellular] | several | - | RIPK1 [unknown_522] | -
HMR_9577No153: (No153) | pmet_HMR_9577 [cytosol] + 1.73611 prot_Q13546 [extracellular] => ADP [cytosol] + phosphoprotein [cytosol] | several | - | - | -
draw_prot_Q13555 | 62.6086 prot_pool [peroxisome] => prot_Q13555 [extracellular] | several | - | CAMK2G | -
HMR_9577No174: (No174) | pmet_HMR_9577 [cytosol] + 2.80584e-05 prot_Q13555 [extracellular] => ADP [cytosol] + phosphoprotein [cytosol] | several | - | - | -
draw_prot_Q13557 | 56.3688 prot_pool [peroxisome] => prot_Q13557 [extracellular] | several | - | CAMK2D [unknown_523] | -
HMR_9577No169: (No169) | pmet_HMR_9577 [cytosol] + 2.80584e-05 prot_Q13557 [extracellular] => ADP [cytosol] + phosphoprotein [cytosol] | several | - | - | -
draw_prot_Q13564 | 60.2457 prot_pool [peroxisome] => prot_Q13564 [extracellular] | several | - | NAE1 | -
HMR_3955No3: (No3) | 6.61376e-11 prot_Q13564 [extracellular] + pmet_HMR_3955 [cytosol] => H+ [cytosol] + HCO3- [cytosol] | several | - | - | -
HMR_5406No3: (No3) | 6.61376e-11 prot_Q13564 [extracellular] + pmet_HMR_5406 [cytosol] => carbonate [cytosol] | several | - | - | -
HMR_0190No3: (No3) | 6.61376e-11 prot_Q13564 [extracellular] + pmet_HMR_0190 [cytosol] => ADP [cytosol] + lauric acid [extracellular] + Pi [cytosol] | several | - | - | -
HMR_5406_REVNo3: (reversible) (No3) | 6.61376e-11 prot_Q13564 [extracellular] + pmet_HMR_5406_REV [cytosol] => CO2 [cytosol] + H2O [cytosol] | several | - | - | -
draw_prot_Q13572 | 45.6207 prot_pool [peroxisome] => prot_Q13572 [extracellular] | several | - | ITPK1 [unknown_524] | -
HMR_6566No1: (No1) | 1D-myo-inositol-1,3,4-trisphosphate [cytosol] + ATP [cytosol] + 7.78089e-07 prot_Q13572 [extracellular] => 1D-myo-inositol-1,3,4,5-tetrakisphosphate [cytosol] + ADP [cytosol] | several | - | - | -
HMR_6567No1: (No1) | 1D-myo-inositol-1,3,4-trisphosphate [cytosol] + ATP [cytosol] + 7.78089e-07 prot_Q13572 [extracellular] => 1D-myo-inositol-1,3,4,6-tetrakisphosphate [cytosol] + ADP [cytosol] | several | - | - | -
HMR_6568No1: (No1) | 1D-myo-inositol-1,3,4,6-tetrakisphosphate [cytosol] + ATP [cytosol] + 0.000141186 prot_Q8NFU5 [extracellular] => 1D-myo-inositol-1,3,4,5,6-pentakisphosphate [cytosol] + ADP [cytosol] | several | - | - | -
draw_prot_Q13574 | 124.128 prot_pool [peroxisome] => prot_Q13574 [extracellular] | several | - | DGKZ | -
HMR_0604No5: (No5) | pmet_HMR_0604 [cytosol] + 1.20773e-05 prot_Q13574 [extracellular] => ADP [cytosol] + phosphatidate-LD-TAG pool [cytosol] | several | - | - | -
draw_prot_Q13613 | 74.6771 prot_pool [peroxisome] => prot_Q13613 [extracellular] | several | - | MTMR1 [unknown_525] | -
HMR_6545No2: (No2) | pmet_HMR_6545 [cytosol] + 2.86074e-07 prot_Q13613 [extracellular] => 1-phosphatidyl-1D-myo-inositol-3-phosphate [cytosol] + Pi [cytosol] | several | - | - | -
HMR_6547No2: (No2) | 2.86074e-07 prot_Q13613 [extracellular] + pmet_HMR_6547 [cytosol] => PI pool [cytosol] + Pi [cytosol] | several | - | - | -
HMR_6557No2: (No2) | 2.86074e-07 prot_Q13613 [extracellular] + pmet_HMR_6557 [cytosol] => 1-phosphatidyl-1D-myo-inositol-3,4-bisphosphate [cytosol] + Pi [cytosol] | several | - | - | -
HMR_6591No2: (No2) | 2.86074e-07 prot_Q13613 [extracellular] + pmet_HMR_6591 [cytosol] => 1-phosphatidyl-1D-myo-inositol-5-phosphate [cytosol] + Pi [cytosol] | several | - | - | -
draw_prot_Q13614 | 73.3805 prot_pool [peroxisome] => prot_Q13614 [extracellular] | several | - | MTMR2 | -
HMR_6545No3: (No3) | pmet_HMR_6545 [cytosol] + 2.86074e-07 prot_Q13614 [extracellular] => 1-phosphatidyl-1D-myo-inositol-3-phosphate [cytosol] + Pi [cytosol] | several | - | - | -
HMR_6547No3: (No3) | 2.86074e-07 prot_Q13614 [extracellular] + pmet_HMR_6547 [cytosol] => PI pool [cytosol] + Pi [cytosol] | several | - | - | -
HMR_6557No3: (No3) | 2.86074e-07 prot_Q13614 [extracellular] + pmet_HMR_6557 [cytosol] => 1-phosphatidyl-1D-myo-inositol-3,4-bisphosphate [cytosol] + Pi [cytosol] | several | - | - | -
HMR_6591No3: (No3) | 2.86074e-07 prot_Q13614 [extracellular] + pmet_HMR_6591 [cytosol] => 1-phosphatidyl-1D-myo-inositol-5-phosphate [cytosol] + Pi [cytosol] | several | - | - | -
draw_prot_Q13615 | 133.618 prot_pool [peroxisome] => prot_Q13615 [extracellular] | several | - | MTMR3 | -
HMR_7618No13: (No13) | pmet_HMR_7618 [cytosol] + 2.86074e-07 prot_Q13615 [extracellular] => L-tyrosine [cytosol] + Pi [cytosol] | several | - | - | -
draw_prot_Q13627 | 85.5831 prot_pool [peroxisome] => prot_Q13627 [extracellular] | several | - | DYRK1A | -
HMR_7617No40: (No40) | pmet_HMR_7617 [cytosol] + 5.29101e-05 prot_Q13627 [extracellular] => tyrosine-phosphate [cytosol] + ADP [cytosol] | several | - | - | -
HMR_9577No186: (No186) | 5.29101e-05 prot_Q13627 [extracellular] + pmet_HMR_9577 [cytosol] => ADP [cytosol] + phosphoprotein [cytosol] | several | - | - | -
draw_prot_Q13630 | 35.8922 prot_pool [peroxisome] => prot_Q13630 [extracellular] | several | - | TSTA3 [unknown_526] | -
draw_prot_Q13705 | 57.7234 prot_pool [peroxisome] => prot_Q13705 [extracellular] | several | - | ACVR2B | -
HMR_9577No99: (No99) | pmet_HMR_9577 [cytosol] + 2.80584e-05 prot_Q13705 [extracellular] => ADP [cytosol] + phosphoprotein [cytosol] | several | - | - | -
draw_prot_Q13724 | 91.917 prot_pool [peroxisome] => prot_Q13724 [extracellular] | several | - | MOGS | -
draw_prot_Q13825 | 35.6084 prot_pool [peroxisome] => prot_Q13825 [extracellular] | several | - | AUH | -
draw_prot_Q13838 | 48.9909 prot_pool [peroxisome] => prot_Q13838 [extracellular] | several | - | DDX39B [unknown_527] | -
HMR_6916No134: (No134) | pmet_HMR_6916 [mitochondria] + 1.25125e-05 prot_Q13838 [extracellular] => ATP [mitochondria] + 4 H+ [mitochondria] + H2O [mitochondria] | several | - | - | -
draw_prot_Q13873 | 115.2 prot_pool [peroxisome] => prot_Q13873 [extracellular] | several | - | BMPR2 | -
HMR_9577No263: (No263) | pmet_HMR_9577 [cytosol] + 2.80584e-05 prot_Q13873 [extracellular] => ADP [cytosol] + phosphoprotein [cytosol] | several | - | - | -
draw_prot_Q13907 | 26.3188 prot_pool [peroxisome] => prot_Q13907 [extracellular] | several | - | IDI1 | -
draw_prot_Q13946 | 55.5046 prot_pool [peroxisome] => prot_Q13946 [extracellular] | several | - | PDE7A | -
HMR_4014No11: (No11) | pmet_HMR_4014 [cytosol] + 4.14594e-05 prot_Q13946 [extracellular] => AMP [cytosol] | several | - | - | -
HMR_4048No11: (No11) | 0.000233427 prot_Q13946 [extracellular] + pmet_HMR_4048 [cytosol] => GMP [cytosol] | several | - | - | -
HMR_8083No11: (No11) | 0.000233427 prot_Q13946 [extracellular] + pmet_HMR_8083 [nucleus] => GMP [nucleus] | several | - | - | -
HMR_8085No11: (No11) | 0.000233427 prot_Q13946 [extracellular] + pmet_HMR_8085 [Golgi apparatus] => GMP [Golgi apparatus] | several | - | - | -
HMR_8087No11: (No11) | 4.14594e-05 prot_Q13946 [extracellular] + pmet_HMR_8087 [Golgi apparatus] => AMP [Golgi apparatus] | several | - | - | -
draw_prot_Q14004 | 164.922 prot_pool [peroxisome] => prot_Q14004 [extracellular] | several | - | CDK13 [unknown_528] | -
HMR_9577No22: (No22) | pmet_HMR_9577 [cytosol] + 0.000992063 prot_Q14004 [extracellular] => ADP [cytosol] + phosphoprotein [cytosol] | several | - | - | -
draw_prot_Q14012 | 41.3367 prot_pool [peroxisome] => prot_Q14012 [extracellular] | several | - | CAMK1 [unknown_529] | -
HMR_9577No140: (No140) | pmet_HMR_9577 [cytosol] + 2.80584e-05 prot_Q14012 [extracellular] => ADP [cytosol] + phosphoprotein [cytosol] | several | - | - | -
draw_prot_Q14061 | 6.91505 prot_pool [peroxisome] => prot_Q14061 [extracellular] | several | - | COX17 | -